One subsystem of ecoli_k12-draft (kshitijtandon/fisabio-gapseq-workshop), a genome-scale metabolic model of an organism or community that the file does not name: 8 reactions and 8 genes.

reaction | equation | compartment | EC | gene rule | PMID
L-Glutamate 5-semialdehyde:NAD+ oxidoreductase | H2O + NAD + L-Glutamate5-semialdehyde -> 2 H+ + NADH + L-Glutamate | cytosol | 1.2.1.88, 1.5.1.12 | NP_414846.1 or NP_415534.1 or NP_415816.1 or NP_415933.1 or NP_415961.1 or NP_417147.1 or NP_418045.4 | -
L-glutamate 5-semialdehyde dehydratase (spontaneous) | L-Glutamate5-semialdehyde -> H2O + H+ + 1-Pyrroline-5-carboxylate | cytosol | - | - | -
(S)-1-pyrroline-5-carboxylate:NAD+ oxidoreductase | 2 H2O + NAD + 1-Pyrroline-5-carboxylate -> H+ + NADH + L-Glutamate | cytosol | 1.2.1.88, 1.5.1.12 | NP_414846.1 or NP_415534.1 or NP_415816.1 or NP_415933.1 or NP_415961.1 or NP_417147.1 or NP_418045.4 | -
(S)-1-pyrroline-5-carboxylate:NADP+ oxidoreductase | 2 H2O + NADP + 1-Pyrroline-5-carboxylate -> H+ + L-Glutamate + NADPH | cytosol | 1.2.1.88, 1.5.1.12 | NP_414846.1 or NP_415534.1 or NP_415816.1 or NP_415933.1 or NP_415961.1 or NP_417147.1 or NP_418045.4 | -
L-1-Pyrroline-3-hydroxy-5-carboxylate:NAD+ oxidoreductase | 2 H2O + NAD + 3-Hydroxy-L-1-pyrroline-5-carboxylate <-> H+ + NADH + 4-Hydroxy-L-glutamate | cytosol | 1.2.1.88, 1.5.1.12 | NP_414846.1 or NP_415534.1 or NP_415816.1 or NP_415933.1 or NP_415961.1 or NP_417147.1 or NP_418045.4 | -
L-1-Pyrroline-3-hydroxy-5-carboxylate:NADP+ oxidoreductase | 2 H2O + NADP + 3-Hydroxy-L-1-pyrroline-5-carboxylate <-> H+ + NADPH + 4-Hydroxy-L-glutamate | cytosol | 1.2.1.88, 1.5.1.12 | NP_414846.1 or NP_415534.1 or NP_415816.1 or NP_415933.1 or NP_415961.1 or NP_417147.1 or NP_418045.4 | -
L-erythro-4-Hydroxyglutamate:NAD+ oxidoreductase | 2 H+ + NADH + 4-Hydroxy-L-glutamate <-> H2O + NAD + L-4-Hydroxyglutamatesemialdehyde | cytosol | 1.5.5.2 | NP_414846.1 or NP_415534.1 or NP_415816.1 or NP_415933.1 or NP_415961.1 or NP_417147.1 or NP_418045.4 | -
proline oxidase | L-Proline + Ubiquinone-8 -> H+ + 1-Pyrroline-5-carboxylate + Ubiquinol-8 | cytosol | 1.5.5.2 | NP_414920.1 or NP_415534.1 | -

Genes: NP_414846.1, NP_415534.1, NP_415816.1, NP_415933.1, NP_415961.1, NP_417147.1, NP_418045.4, NP_414920.1

Subsystem: L-proline degradation I